One subsystem of AGORA 1.03 Alistipes finegoldii DSM 17242, a genome-scale metabolic model of Alistipes finegoldii DSM 17242: 67 reactions and 29 genes.

1. 2,3-Cyclic UMP 3-nucleotidohydrolase
   2,3-cyclic UMP(1-) + H2O -> 3-UMP(2-) + H+  (cytosol)
   Genes: g.27343.CDS.1372

2. 2,3-Cyclic CMP 3-nucleotidohydrolase
   2,3-Cyclic CMP + H2O -> 3-cmp + H+  (cytosol)
   Genes: g.27343.CDS.1372

3. 2,3-Cyclic AMP 3-nucleotidohydrolase
   2,3-Cyclic AMP + H2O -> 3-AMP(2-) + H+  (cytosol)
   Genes: g.27343.CDS.1372

4. 2,3-Cyclic GMP 3-nucleotidohydrolase
   2,3-Cyclic GMP + H2O -> 3-GMP + H+  (cytosol)
   Genes: g.27343.CDS.1372

5. deoxycytidine kinase
   ATP + Deoxycytidine <-> ADP + dCMP + H+  (cytosol)

6. Cytidylate Kinase (dCMP), EC 2.7.4.13, 2.7.4.14, 2.7.4.25
   ATP + dCMP <-> ADP + dCDP  (cytosol)
   Genes: g.27343.CDS.132 or g.27343.CDS.1278

7. adenylate kinase (dCTP)
   AMP + dCTP <-> ADP + dCDP  (cytosol)
   Genes: 679935.3.peg.1052

8. Nucleoside-Diphosphate Kinase (ATP:dCDP), EC 2.7.4.6
   ATP + dCDP <-> ADP + dCTP  (cytosol)

9. Adenylate Kinase, EC 2.7.4.3
   AMP + ATP <-> 2 ADP  (cytosol)
   Genes: 679935.3.peg.1052

10. adenylate kinase (Inorganic triphosphate), EC 2.7.4.3
   AMP + triphosphate(5-) <-> ADP + Diphosphate  (cytosol)
   Genes: g.27343.CDS.1027

11. Adentylate Kinase (GTP), EC 2.7.4.10, 2.7.4.4
   AMP + GTP <-> ADP + GDP  (cytosol)
   Genes: 679935.3.peg.1052

12. ADPribose Diphosphatase, EC 3.6.1.13
   ADPribose + H2O -> AMP + 2 H+ + alpha-D-Ribose 5-phosphate  (cytosol)
   Genes: g.27343.CDS.295

13. Adenylosuccinate Synthase, EC 6.3.4.4
   L-aspartate(1-) + GTP + IMP -> N6-(1,2-Dicarboxyethyl)-AMP + GDP + 2 H+ + phosphate  (cytosol)
   Genes: 679935.3.peg.2819

14. 3, 5-Bisphosphate Nucleotidase, EC 3.1.3.7, 3.1.3.97
   H2O + adenosine 3,5-bismonophosphate(4-) -> AMP + phosphate  (cytosol)
   Genes: g.27343.CDS.672

15. ATPcytidine 5-Phosphotransferase, EC 2.7.1.213, 2.7.1.48
   ATP + Cytidine -> ADP + CMP + H+  (cytosol)
   Genes: g.27343.CDS.3012 or g.27343.CDS.1825

16. cytidine kinase (GTP), EC 2.7.1.213, 2.7.1.48
   Cytidine + GTP -> CMP + GDP + H+  (cytosol)
   Genes: g.27343.CDS.3012 or g.27343.CDS.1825

17. Cytidylate Kinase (CMP), EC 2.7.4.14, 2.7.4.25
   ATP + CMP <-> ADP + CDP  (cytosol)
   Genes: g.27343.CDS.132 or g.27343.CDS.1278

18. adenylate kinase (CTP)
   AMP + CTP <-> ADP + CDP  (cytosol)
   Genes: 679935.3.peg.1052

19. Nucleoside-Diphosphate Kinase (ATP:CDP), EC 2.7.4.6
   ATP + CDP <-> ADP + CTP  (cytosol)

20. ribonucleoside-triphosphate reductase (CTP), EC 1.17.4.2
   CTP + Reduced thioredoxin -> dCTP + H2O + Oxidized thioredoxin  (cytosol)
   Genes: g.27343.CDS.2456

21. Deoxyuridine Kinase (ATP:Deoxyuridine), EC 2.7.1.145, 2.7.1.21
   ATP + Deoxyuridine -> ADP + dUMP + H+  (cytosol)
   Genes: g.27343.CDS.1155

22. Thymidylate Synthase, EC 2.1.1.45
   dUMP + 5,10-Methylenetetrahydrofolate -> 7,8-Dihydrofolate + dTMP  (cytosol)
   Genes: g.27343.CDS.2159

23. DTMP Kinase, EC 2.7.4.12, 2.7.4.13, 2.7.4.9
   ATP + dTMP -> ADP + dTDP  (cytosol)
   Genes: g.27343.CDS.2821

24. adenylate kinase (dTTP)
   AMP + dTTP <-> ADP + dTDP  (cytosol)
   Genes: 679935.3.peg.1052

25. Nucleoside-Diphosphate Kinase (ATP:dTDP), EC 2.7.4.6
   ATP + dTDP <-> ADP + dTTP  (cytosol)

26. Nucleoside triphosphate pyrophosphorylase (dttp), EC 3.6.1.19, 3.6.1.9
   dTTP + H2O -> dTMP + H+ + Diphosphate  (cytosol)

27. ATP:dUMP Phosphotransferase
   ATP + dUMP <-> ADP + dUDP  (cytosol)
   Genes: g.27343.CDS.1828 or g.27343.CDS.3073

28. adenylate kinase (dUTP)
   AMP + dUTP <-> ADP + dUDP  (cytosol)
   Genes: 679935.3.peg.1052

29. Nucleoside-Diphosphate Kinase (ATP:dUDP), EC 2.7.4.6
   ATP + dUDP <-> ADP + dUTP  (cytosol)

30. Deoxyuridine Phosphorylase, EC 2.4.2.1, 2.4.2.2, 2.4.2.3
   Deoxyuridine + phosphate <-> 2-Deoxy-D-ribose 1-phosphate + uracil  (cytosol)
   Genes: g.27343.CDS.3148 or g.27343.CDS.2373

31. IMP Dehydrogenase, EC 1.1.1.205
   H2O + IMP + NAD+ -> H+ + NADH + Xanthosine 5-phosphate  (cytosol)
   Genes: 679935.3.peg.2599

32. GMP Synthase, EC 6.3.5.2
   ATP + L-glutamine + H2O + Xanthosine 5-phosphate -> AMP + L-glutamate(1-) + GMP + 2 H+ + Diphosphate  (cytosol)
   Genes: 679935.3.peg.2601

33. Guanylate Kinase (GMP:ATP), EC 2.7.4.8
   ATP + GMP <-> ADP + GDP  (cytosol)
   Genes: g.27343.CDS.3073 or g.27343.CDS.3073

34. guanylate kinase (GMPdATP), EC 2.7.4.8
   dATP + GMP <-> dADP + GDP  (cytosol)
   Genes: g.27343.CDS.3073

35. adenylate kinase (dATP)
   AMP + dATP <-> ADP + dADP  (cytosol)
   Genes: 679935.3.peg.1052

36. Nucleoside-Diphosphate Kinase (ATP:dADP), EC 2.7.4.6
   ATP + dADP <-> ADP + dATP  (cytosol)

37. ATP:AMP Phosphotransferase Ec:2.7.4.11
   ATP + dAMP(2-) <-> ADP + dADP  (cytosol)
   Genes: g.27343.CDS.1027

38. 5-Nucleotidase (GMP), EC 3.1.3.5
   GMP + H2O -> Guanosine + phosphate  (cytosol)
   Genes: g.27343.CDS.1508

39. Guanosine ribohydrolase, EC 3.2.2.1, 3.2.2.8
   Guanosine + H2O -> Guanine + D-ribose  (cytosol)
   Genes: g.27343.CDS.3125

40. Guanosine Aminohydrolase, EC 3.5.4.15
   Guanosine + H2O + H+ <-> Ammonium + xanthosine  (cytosol)
   Genes: g.27343.CDS.2455

41. Purine-Nucleoside Phosphorylase (Xanthosine), EC 2.4.2.-, 2.4.2.1
   phosphate + xanthosine <-> alpha-D-Ribose 1-phosphate + Xanthine  (cytosol)
   Genes: g.27343.CDS.3148 or g.27343.CDS.2373

42. Purine-Nucleoside Phosphorylase (Adenosine), EC 2.4.2.1
   Adenosine + phosphate <-> Adenine + alpha-D-Ribose 1-phosphate  (cytosol)
   Genes: g.27343.CDS.2373 or g.27343.CDS.3148

43. Xanthosine hydrolase, EC 3.2.2.1
   H2O + xanthosine -> D-ribose + Xanthine  (cytosol)
   Genes: g.27343.CDS.3125

44. 5-Nucleotidase (XMP), EC 3.1.3.5
   H2O + Xanthosine 5-phosphate -> phosphate + xanthosine  (cytosol)
   Genes: g.27343.CDS.1508

45. Inosine hydrolase, EC 3.2.2.1, 3.2.2.2, 3.2.2.8
   H2O + Inosine -> Hypoxanthine + D-ribose  (cytosol)
   Genes: g.27343.CDS.3125

46. Nucleoside-Diphosphate Kinase (ATP:GDP), EC 2.7.4.6
   ATP + GDP <-> ADP + GTP  (cytosol)

47. Nucleoside-Diphosphate Kinase (ATP:UDP), EC 2.7.4.6
   ATP + UDP <-> ADP + UTP  (cytosol)

48. CTP Synthase (NH3), EC 6.3.4.2
   ATP + Ammonium + UTP -> ADP + CTP + 2 H+ + phosphate  (cytosol)
   Genes: g.27343.CDS.881 or g.27343.CDS.1417

49. UTPcytidine 5-phosphotransferase
   Cytidine + UTP -> CMP + H+ + UDP  (cytosol)
   Genes: g.27343.CDS.3012 or g.27343.CDS.1825

50. ribonucleoside-triphosphate reductase (UTP), EC 1.17.4.2
   Reduced thioredoxin + UTP -> dUTP + H2O + Oxidized thioredoxin  (cytosol)
   Genes: g.27343.CDS.2456

51. Uridine triphosphate:AMP phosphotransferase
   AMP + UTP <-> ADP + UDP  (cytosol)
   Genes: 679935.3.peg.1052

52. 5-Nucleotidase (AMP), EC 3.1.3.5
   AMP + H2O -> Adenosine + phosphate  (cytosol)
   Genes: g.27343.CDS.1508

53. Adenosine Kinase, EC 2.7.1.20, 2.7.1.74
   Adenosine + ATP -> ADP + AMP + H+  (cytosol)
   Genes: g.27343.CDS.2342

54. guanosine-3,5-bis(diphosphate) 3-diphosphatase, EC 3.1.7.2
   H2O + Guanosine 3,5-bis(diphosphate) -> GDP + Diphosphate  (cytosol)
   Genes: g.27343.CDS.238

55. ribonucleoside-triphosphate reductase (ATP), EC 1.17.4.2
   ATP + Reduced thioredoxin -> dATP + H2O + Oxidized thioredoxin  (cytosol)
   Genes: g.27343.CDS.2456

56. ribonucleoside-triphosphate reductase (GTP), EC 1.17.4.2
   GTP + Reduced thioredoxin -> dGTP + H2O + Oxidized thioredoxin  (cytosol)
   Genes: g.27343.CDS.2456

57. adenylate kinase (dGTP)
   AMP + dGTP <-> ADP + dGDP  (cytosol)
   Genes: 679935.3.peg.1052

58. Deoxyguanylate Kinase (dGMP:ATP), EC 2.7.4.12, 2.7.4.13, 2.7.4.8
   ATP + dGMP <-> ADP + dGDP  (cytosol)
   Genes: g.27343.CDS.3073 or g.27343.CDS.3073

59. Nucleoside-Diphosphate Kinase (ATP:dGDP), EC 2.7.4.6
   ATP + dGDP <-> ADP + dGTP  (cytosol)

60. Thymidine Kinase (ATP:Thymidine), EC 2.7.1.145, 2.7.1.21
   ATP + Thymidine -> ADP + dTMP + H+  (cytosol)
   Genes: g.27343.CDS.1155

61. UMP Kinase, EC 2.7.4.14, 2.7.4.22, 2.7.4.4
   ATP + UMP <-> ADP + UDP  (cytosol)
   Genes: 679935.3.peg.1168

62. ITPcytidine 5-phosphotransferase
   Cytidine + ITP(3-) -> CMP + H+ + IDP(3-)  (cytosol)
   Genes: g.27343.CDS.1278 or g.27343.CDS.132

63. Nucleoside-Diphosphate Kinase (ATP:IDP), EC 2.7.4.6
   ATP + IDP(3-) <-> ADP + ITP(3-)  (cytosol)

64. Deoxyadenosine Kinase, EC 2.7.1.145, 2.7.1.74, 2.7.1.76
   ATP + 2-deoxyadenosine -> ADP + dAMP(2-) + H+  (cytosol)
   Genes: g.27343.CDS.635 and g.27343.CDS.635

65. 5-Nucleotidase (dAMP), EC 3.1.3.5, 3.1.3.89
   dAMP(2-) + H2O -> 2-deoxyadenosine + phosphate  (cytosol)
   Genes: g.27343.CDS.1508

66. 5-Nucleotidase (dGMP), EC 3.1.3.5, 3.1.3.89
   dGMP + H2O -> Deoxyguanosine + phosphate  (cytosol)
   Genes: g.27343.CDS.1508

67. ATP:Deoxyguanosine 5-Phosphotransferase
   ATP + Deoxyguanosine -> ADP + dGMP + H+  (cytosol)
   Genes: (g.27343.CDS.635 and g.27343.CDS.635) or g.27343.CDS.635

Genes: g.27343.CDS.1372, 679935.3.peg.1052, g.27343.CDS.1027, g.27343.CDS.2342, g.27343.CDS.295, 679935.3.peg.2819, g.27343.CDS.672, g.27343.CDS.881, g.27343.CDS.1417, g.27343.CDS.3012, g.27343.CDS.1825, g.27343.CDS.1278, g.27343.CDS.132, g.27343.CDS.635, g.27343.CDS.3073, g.27343.CDS.2821, g.27343.CDS.1155, g.27343.CDS.3148, g.27343.CDS.2373, 679935.3.peg.2601, g.27343.CDS.3125, 679935.3.peg.2599, g.27343.CDS.1508, g.27343.CDS.238, g.27343.CDS.2456, g.27343.CDS.2159, 679935.3.peg.1168, g.27343.CDS.1828, g.27343.CDS.2455

Subsystem: Nucleotide interconversion